glucosinolate biosynthesis from tyrosine in an organism or community that the file does not name
Subsystem of filtered-Reactions.tbl (DriesClose/Validation-PaRMMoSaHN), a genome-scale metabolic model of an organism or community that the file does not name. It holds 7 reactions and 2 genes.

1. L-Cysteine hydrogen-sulfide-lyase (deaminating; pyruvate-forming), EC 4.4.1.1, 4.2.1.15
   H2O + L-Cysteine → Pyruvate + H+ + NH3 + H2S  (cytosol)
   Genes: OCPOBL_12685 or OCPOBL_19715

2. L-Cystine L-Cysteine-lyase (deaminating), EC 4.4.1.1, 4.2.1.15
   H2O + L-Cystine ⇌ Pyruvate + NH3 + Thiocysteine  (cytosol)
   Genes: OCPOBL_12685 or OCPOBL_19715

3. Cystathionine L-homocysteine-lyase (deaminating), EC 4.4.1.13, 4.4.1.6, 4.4.1.8
   H2O + Cystathionine → Pyruvate + NH3 + Homocysteine  (cytosol)
   Genes: OCPOBL_12685

4. Selenocystathionine L-homocysteine-lyase (deaminating), EC 4.4.1.13, 4.4.1.6, 4.4.1.8
   H2O + Selenocystathionine → Pyruvate + NH3 + Selenohomocysteine  (cytosol)
   Genes: OCPOBL_12685

5. S-Alkyl-L-cysteine alkylthiol-lyase (deaminating), EC 4.4.1.13, 4.4.1.6, 4.4.1.8
   H+ + H2O + S-Alkyl-L-cysteine → Pyruvate + NH3 + Alkyl thiol  (cytosol)
   Genes: OCPOBL_12685

6. RS-CH2-CH(NH3+)COO- thiol-lyase (deaminating), EC 4.4.1.13, 4.4.1.6, 4.4.1.8
   H+ + H2O + S-Aryl-L-cysteine → Pyruvate + NH3 + RSH  (cytosol)
   Genes: OCPOBL_12685

7. L-cystathionine L-homocysteine-lyase (deaminating; pyruvate-forming), EC 4.4.1.13, 4.4.1.6, 4.4.1.8
   H2O + (2R)-2-azaniumyl-4-{[(2R)-2-azaniumyl-2-carboxylatoethyl]sulfanyl}butanoate → Pyruvate + NH3 + Homocysteine  (cytosol)
   Genes: OCPOBL_12685

Genes: OCPOBL_12685, OCPOBL_19715